# Cardiolipin Biosynthesis CL(18:0/18:0/18:3(9Z,12Z,15Z)/22:1(13Z)) (SMP0099087, PW100110)

Organism: Drosophila melanogaster
Category: Metabolic

## Summary
Cardiolipin (CL) is an important component of the inner mitochondrial membrane where it constitutes about 20% of the total lipid composition. It is essential for the optimal function of numerous enzymes that are involved in mitochondrial energy metabolism (Wikipedia). Cardiolipin biosynthesis occurs mainly in the mitochondria, but there also exists an alternative synthesis route for CDP-diacylglycerol that takes place in the endoplasmic reticulum. This second route may supplement this pathway. All membrane-localized enzymes are coloured dark green in the image. First, dihydroxyacetone phosphate (or glycerone phosphate) from glycolysis is used by the cytosolic enzyme glycerol-3-phosphate dehydrogenase [NAD(+)] to synthesize sn-glycerol 3-phosphate. Second, the mitochondrial outer membrane enzyme glycerol-3-phosphate acyltransferase esterifies an acyl-group to the sn-1 position of sn-glycerol 3-phosphate to form 1-acyl-sn-glycerol 3-phosphate (lysophosphatidic acid or LPA). Third, the enzyme 1-acyl-sn-glycerol-3-phosphate acyltransferase converts LPA into phosphatidic acid (PA or 1,2-diacyl-sn-glycerol 3-phosphate) by esterifying an acyl-group to the sn-2 position of the glycerol backbone. PA is then transferred to the inner mitochondrial membrane to continue cardiolipin synthesis. Fourth, magnesium-dependent phosphatidate cytidylyltransferase catalyzes the conversion of PA into CDP-diacylglycerol. Fifth, CDP-diacylglycerol--glycerol-3-phosphate 3-phosphatidyltransferase synthesizes phosphatidylglycerophosphate (PGP). Sixth, phosphatidylglycerophosphatase and protein-tyrosine phosphatase dephosphorylates PGP to form phosphatidylglycerol (PG). Last, cardiolipin synthase catalyzes the synthesis of cardiolipin by transferring a phosphatidyl group from a second CDP-diacylglycerol to PG. It requires a divalent metal cation cofactor.

## Reactions
1. NADH + Dihydroxyacetone phosphate + Hydrogen Ion => NAD + Glycerol 3-phosphate; enzyme: Glycerol-3-phosphate dehydrogenase [NAD(+)], cytoplasmic (Gpdh)
2. Stearoyl-CoA + Glycerol 3-phosphate => Coenzyme A + LPA(18:0/0:0); enzyme: BcDNA.GH07066 (mino)
3. Stearoyl-CoA + LPA(18:0/0:0) => Coenzyme A + PA(18:0/18:0); enzyme: 1-acyl-sn-glycerol-3-phosphate acyltransferase (Agpat1)
4. Transport: PA(18:0/18:0) [Mitochondrial Outer Membrane] => PA(18:0/18:0) [Mitochondrial Inner Membrane]
5. Cytidine triphosphate + PA(18:0/18:0) => Pyrophosphate + CDP-DG(18:0/18:0); enzyme: Phosphatidate cytidylyltransferase (CdsA-RA); EC 2.7.7.41
6. CDP-DG(18:0/18:0) + Glycerol 3-phosphate => Cytidine monophosphate + PGP(18:0/18:0); enzyme: CDP-diacylglycerol--glycerol-3-phosphate 3-phosphatidyltransferase (PL D); EC 2.7.8.5
7. Water + PGP(18:0/18:0) => PG(18:0/18:0) + Phosphate; enzyme: Phosphatidylglycerophosphatase and protein-tyrosine phosphatase 1 (PTPMT1)
8. CDP-DG(18:3(9Z,12Z,15Z)/22:1(13Z)) + PG(18:0/18:0) => Cytidine monophosphate + CL(18:0/18:0/18:3(9Z,12Z,15Z)/22:1(13Z)); enzyme: Probable cardiolipin synthase (CMP-forming) (CLS)

## Linked pathways
Glycolysis via Dihydroxyacetone phosphate

## Proteins
Phosphatidate cytidylyltransferase (CdsA-RA, B6IDT4); BcDNA.GH07066 (mino, Q9Y137); 1-acyl-sn-glycerol-3-phosphate acyltransferase (Agpat1, Q9VYJ4); Glycerol-3-phosphate dehydrogenase [NAD(+)], cytoplasmic (Gpdh, Q9VML0); CDP-diacylglycerol--glycerol-3-phosphate 3-phosphatidyltransferase (PL D, Q9VE36); Phosphatidylglycerophosphatase and protein-tyrosine phosphatase 1 (PTPMT1, Q9VCI6); Probable cardiolipin synthase (CMP-forming) (CLS, Q9VBN4)

## Metabolites
CDP-DG(18:0/18:0); CDP-DG(18:3(9Z,12Z,15Z)/22:1(13Z)); CL(18:0/18:0/18:3(9Z,12Z,15Z)/22:1(13Z)); Coenzyme A; Cytidine monophosphate; Cytidine triphosphate; Dihydroxyacetone phosphate; Glycerol 3-phosphate; Hydrogen Ion; LPA(18:0/0:0); NAD; NADH; PA(18:0/18:0); PG(18:0/18:0); PGP(18:0/18:0); Phosphate; Pyrophosphate; Stearoyl-CoA; Water